One subsystem of blankName (saracardoso/Metabolic_Models), a genome-scale metabolic model of Homo sapiens: 20 reactions and 20 genes.

1. MAR05130, EC 6.1.1.1
   ATP + tRNA(tyr) + tyrosine => AMP + L-tyrosyl-tRNA(tyr) + PPi  (cytosol)
   Genes: YARS1

2. MAR05131, EC 6.1.1.7
   alanine + ATP + tRNA(ala) => AMP + L-alanyl-tRNA(ala) + PPi  (cytosol)
   Genes: AARS1

3. MAR05132, EC 6.1.1.19
   arginine + ATP + tRNA(arg) => AMP + L-arginyl-tRNA(arg) + PPi  (cytosol)
   Genes: RARS1

4. MAR05133, EC 6.1.1.22
   asparagine + ATP + tRNA(asn) => AMP + L-asparaginyl-tRNA(asn) + PPi  (cytosol)
   Genes: NARS1

5. MAR05134, EC 6.1.1.12
   aspartate + ATP + tRNA(asp) => AMP + L-aspartyl-tRNA(asp) + PPi  (cytosol)
   Genes: DARS1

6. MAR05135, EC 6.1.1.16
   ATP + cysteine + tRNA(cys) => AMP + L-cysteinyl-tRNA(cys) + PPi  (cytosol)
   Genes: CARS1

7. MAR05136, EC 6.1.1.18
   ATP + glutamine + tRNA(gln) => AMP + L-glutaminyl-tRNA(gln) + PPi  (cytosol)
   Genes: QARS1

8. MAR05137, EC 6.1.1.17
   ATP + glutamate + tRNA(glu) => AMP + L-glutamyl-tRNA(glu) + PPi  (cytosol)
   Genes: EPRS1

9. MAR05138, EC 6.1.1.14
   ATP + glycine + tRNA(gly) => AMP + glycyl-tRNA(gly) + PPi  (cytosol)
   Genes: GARS1

10. MAR05139, EC 6.1.1.21
   ATP + histidine + tRNA(his) => AMP + L-histidyl-tRNA(his) + PPi  (cytosol)
   Genes: HARS1

11. MAR05140, EC 6.1.1.5
   ATP + isoleucine + tRNA(ile) => AMP + L-isoleucyl-tRNA(ile) + PPi  (cytosol)
   Genes: IARS1

12. MAR05141, EC 6.1.1.4
   ATP + leucine + tRNA(leu) => AMP + L-leucyl-tRNA(leu) + PPi  (cytosol)
   Genes: LARS1

13. MAR05142, EC 6.1.1.6
   ATP + lysine + tRNA(lys) => AMP + L-lysyl-tRNA(lys) + PPi  (cytosol)
   Genes: KARS1

14. MAR05143, EC 6.1.1.10
   ATP + methionine + tRNA(met) => AMP + L-methionyl-tRNA(met) + PPi  (cytosol)
   Genes: MARS1

15. MAR05145, EC 6.1.1.20
   ATP + phenylalanine + tRNA(phe) => AMP + L-phenylalanyl-tRNA(phe) + PPi  (cytosol)
   Genes: FARSB and FARSA

16. MAR05146, EC 6.1.1.15
   ATP + proline + tRNA(pro) => AMP + L-prolyl-tRNA(pro) + PPi  (cytosol)
   Genes: EPRS1

17. MAR05147, EC 6.1.1.11
   ATP + serine + tRNA(ser) => AMP + L-seryl-tRNA(ser) + PPi  (cytosol)
   Genes: SARS1

18. MAR05148, EC 6.1.1.3
   ATP + threonine + tRNA(thr) => AMP + L-threonyl-tRNA(thr) + PPi  (cytosol)
   Genes: TARS1

19. MAR05149, EC 6.1.1.2
   ATP + tRNA(trp) + tryptophan => AMP + L-tryptophanyl-tRNA(trp) + PPi  (cytosol)
   Genes: WARS1

20. MAR05150, EC 6.1.1.9
   ATP + tRNA(val) + valine => AMP + L-valyl-tRNA(val) + PPi  (cytosol)
   Genes: VARS1

Genes: YARS1, AARS1, RARS1, NARS1, DARS1, CARS1, QARS1, EPRS1, GARS1, HARS1, IARS1, LARS1, KARS1, MARS1, FARSB, FARSA, SARS1, TARS1, WARS1, VARS1

Subsystem: Aminoacyl-tRNA biosynthesis